Lactobacillus kunkeei strain LAni (Tjmoutinho/Lactobacillus): Folate biosynthesis
Organism: Apilactobacillus kunkeei
8 reactions and 3 genes.
The model file names no subsystems; reactions are grouped by the subsystem or pathway that their identifiers have in BiGG, VMH, KEGG or MetaCyc, so a group may be only a fragment of its pathway.

1. 5,6,7,8-tetrahydrobiopterin:NAD+ oxidoreductase, EC 1.5.1.34, 1.6.99.7
   NADH + H+ + Dihydrobiopterin <-> NAD + Tetrahydrobiopterin  (cytosol)
   Genes: 148814_._11_._peg_._1111

2. 5,6,7,8-tetrahydrobiopterin:NADP+ oxidoreductase, EC 1.5.1.34
   NADPH + H+ + Dihydrobiopterin <-> NADP + Tetrahydrobiopterin  (cytosol)
   Genes: 148814_._11_._peg_._1111

3. GTP 8,9-hydrolase, EC 3.5.4.16
   H2O + GTP -> Formamidopyrimidine nucleoside triphosphate  (cytosol)
   Genes: 148814_._11_._peg_._47

4. formamidopyrimidine nucleoside triphosphate amidohydrolase, EC 3.5.4.16
   H2O + Formamidopyrimidine nucleoside triphosphate <-> Formate + H+ + 2,5-Diaminopyrimidine nucleoside triphosphate  (cytosol)
   Genes: 148814_._11_._peg_._47

5. 2,5-Diaminopyrimidine nucleoside triphosphate mutase, EC 3.5.4.16
   2,5-Diaminopyrimidine nucleoside triphosphate <-> 2,5-Diamino-6-(5'-triphosphoryl-3',4'-trihydroxy-2'-oxopentyl)- amino-4-oxopyrimidine  (cytosol)
   Genes: 148814_._11_._peg_._47

6. 2-Amino-4-hydroxy-6-(erythro-1,2,3-trihydroxypropyl) dihydropteridine triphosphate hydrolase, EC 3.5.4.16
   2,5-Diamino-6-(5'-triphosphoryl-3',4'-trihydroxy-2'-oxopentyl)- amino-4-oxopyrimidine -> H2O + 7,8-Dihydroneopterin 3'-triphosphate  (cytosol)
   Genes: 148814_._11_._peg_._47

7. 7,8-dihydropteroate:L-glutamate ligase (ADP-forming), EC 6.3.2.12, 6.3.2.17
   ATP + L-Glutamate + Dihydropteroate -> ADP + Phosphate + H+ + Dihydrofolate  (cytosol)
   Genes: 148814_._11_._peg_._482 and 148814_._11_._peg_._482

8. Tetrahydrofolate:L-glutamate gamma-ligase (ADP-forming), EC 6.3.2.17
   ATP + L-Glutamate + Tetrahydrofolate -> ADP + Phosphate + H+ + THF-L-glutamate  (cytosol)
   Genes: 148814_._11_._peg_._482 and 148814_._11_._peg_._482